# Cardiolipin Biosynthesis CL(i-14:0/i-16:0/i-20:0/i-17:0) (SMP0063218, PW064177)

Organism: Homo sapiens
Category: Disease

## Description
Cardiolipin (CL) is an important component of the inner mitochondrial membrane where it constitutes about 20% of the total lipid composition. It is essential for the optimal function of numerous enzymes that are involved in mitochondrial energy metabolism. (Wikipedia) Cardiolipin biosynthesis occurs mainly in the mitochondria, but there also exists an alternative synthesis route for CDP-diacylglycerol that takes place in the endoplasmic reticulum. This second route may supplement this pathway. All membrane-localized enzymes are coloured dark green in the image. First, dihydroxyacetone phosphate (or glycerone phosphate) from glycolysis is used by the cytosolic enzyme glycerol-3-phosphate dehydrogenase [NAD(+)] to synthesize sn-glycerol 3-phosphate. Second, the mitochondrial outer membrane enzyme glycerol-3-phosphate acyltransferase esterifies an acyl-group to the sn-1 position of sn-glycerol 3-phosphate to form 1-acyl-sn-glycerol 3-phosphate (lysophosphatidic acid or LPA). Third, the enzyme 1-acyl-sn-glycerol-3-phosphate acyltransferase converts LPA into phosphatidic acid (PA or 1,2-diacyl-sn-glycerol 3-phosphate) by esterifying an acyl-group to the sn-2 position of the glycerol backbone. PA is then transferred to the inner mitochondrial membrane to continue cardiolipin synthesis. Fourth, magnesium-dependent phosphatidate cytidylyltransferase catalyzes the conversion of PA into CDP-diacylglycerol. Fifth, CDP-diacylglycerol--glycerol-3-phosphate 3-phosphatidyltransferase synthesizes phosphatidylglycerophosphate (PGP). Sixth, phosphatidylglycerophosphatase and protein-tyrosine phosphatase dephosphorylates PGP to form phosphatidylglycerol (PG). Last, cardiolipin synthase catalyzes the synthesis of cardiolipin by transferring a phosphatidyl group from a second CDP-diacylglycerol to PG. It requires a divalent metal cation cofactor. Newly synthesized cardiolipins undergo remodeling, a process carried out by the enzyme tafazzin. A mutated tafazzin gene disrupts this post-synthetic remodeling and causes Barth syndrome (BTHS), an X-linked human disease (PMID: 16973164). BTHS patients seem to lack acyl specificity and consequently, many potential cardiolipin species can exist (PMID: 16226238).

## Reactions
1. NADH + Dihydroxyacetone phosphate + Hydrogen Ion => NAD + Glycerol 3-phosphate; catalyst: Glycerol-3-phosphate dehydrogenase [NAD(+)], cytoplasmic (GPD1)
2. Isotetradecanoyl-CoA + Glycerol 3-phosphate => Coenzyme A + LPA(i-14:0/0:0); catalyst: Glycerol-3-phosphate acyltransferase 1, mitochondrial (GPAM)
3. LPA(i-14:0/0:0) + Isohexadecanoyl-CoA => Coenzyme A + PA(i-14:0/i-16:0); catalyst: 1-acyl-sn-glycerol-3-phosphate acyltransferase epsilon (AGPAT5)
4. Cytidine triphosphate + PA(i-14:0/i-16:0) => CDP-DG(i-14:0/i-16:0) + Pyrophosphate; catalyst: Phosphatidate cytidylyltransferase 2 (CDS2); EC 2.7.7.41
5. CDP-DG(i-14:0/i-16:0) + Glycerol 3-phosphate => Cytidine monophosphate + PGP(i-14:0/i-16:0); catalyst: CDP-diacylglycerol--glycerol-3-phosphate 3-phosphatidyltransferase, mitochondrial (PGS1); EC 2.7.8.5
6. Water + PGP(i-14:0/i-16:0) => PG(i-14:0/i-16:0) + Phosphate; catalyst: Phosphatidylglycerophosphatase and protein-tyrosine phosphatase 1 (PTPMT1)
7. PG(i-14:0/i-16:0) + CDP-DG(i-20:0/i-17:0) => Cytidine monophosphate + CL(i-14:0/i-16:0/i-20:0/i-17:0); catalyst: Cardiolipin synthase (CRLS1)

## Linked pathways
Glycolysis via Dihydroxyacetone phosphate

## Proteins
Phosphatidate cytidylyltransferase 2 (CDS2, O95674); Cardiolipin synthase (CRLS1, Q9UJA2); CDP-diacylglycerol--glycerol-3-phosphate 3-phosphatidyltransferase, mitochondrial (PGS1, Q32NB8); Glycerol-3-phosphate acyltransferase 1, mitochondrial (GPAM, Q9HCL2); Glycerol-3-phosphate dehydrogenase [NAD(+)], cytoplasmic (GPD1, P21695); Phosphatidylglycerophosphatase and protein-tyrosine phosphatase 1 (PTPMT1, Q8WUK0); 1-acyl-sn-glycerol-3-phosphate acyltransferase epsilon (AGPAT5, Q9NUQ2)

## Metabolites
CDP-DG(i-14:0/i-16:0); CDP-DG(i-20:0/i-17:0); CL(i-14:0/i-16:0/i-20:0/i-17:0); Coenzyme A; Cytidine monophosphate; Cytidine triphosphate; Dihydroxyacetone phosphate; Glycerol 3-phosphate; Hydrogen Ion; Isohexadecanoyl-CoA; Isotetradecanoyl-CoA; LPA(i-14:0/0:0); NAD; NADH; PA(i-14:0/i-16:0); PG(i-14:0/i-16:0); PGP(i-14:0/i-16:0); Phosphate; Pyrophosphate; Water

## References
PMID 16678169, PMID 21173190, PMID 22409430, PMID 18238778, PMID 16460752, PMID 24549054, PMID 7772607, PMID 14702039, PMID 17974005